Arginine and proline metabolism in Campylobacter coli 86119
Subsystem of AGORA2 Campylobacter coli 86119, a genome-scale metabolic model of Campylobacter coli 86119, version 2.01. It holds 29 reactions and 32 genes.

reaction | equation | compartment | EC | gene rule | PMID
1-Pyrroline-4-hydroxy-2-carboxylate aminohydrolase (decyclizing) | 1-Pyrroline-4-hydroxy-2-carboxylate + H2O + H+ <=> 2,5-Dioxopentanoate + Ammonium | cytosol | 3.5.4.22 | CCO16_RS00360 | -
5-deoxyadenosine nuclosidase | 5-Deoxyadenosine + H2O => 5-deoxyribose + Adenine | cytosol | - | - | -
acetylglutamate kinase | N-acetyl-L-glutamate(2-) + ATP => N-acetyl-L-gamma-glutamyl phosphate(3-) + ADP | cytosol | 2.7.2.8 | 887289.3.211_2.peg | -
N-acetylornithine carbamoyltransferase | N(2)-acetyl-L-ornithine + Carbamoyl phosphate => N-Acetyl-L-citrulline + phosphate | cytosol | 2.1.3.9 | tkt [WP_002797823.1] or CCO16_RS05110 | -
acetylornithine transaminase | N(2)-acetyl-L-ornithine + 2-Oxoglutarate <=> 2-acetamido-5-oxopentanoate + L-glutamate | cytosol | 2.6.1.11 | 887289.3.210_7.peg | -
glutamate 5-kinase | ATP + L-glutamate => ADP + L-Glutamate 5-phosphate | cytosol | 2.7.2.11 | 887289.3.948.peg | -
Glutamate-5-semialdehyde dehydrogenase, reversible | L-Glutamate 5-phosphate + H+ + NADPH <=> L-Glutamate 5-semialdehyde + NADP+ + phosphate | cytosol | 1.2.1.41 | 887289.3.1198.peg | -
Adenosylmethionine Decarboxylase | S-Adenosyl-L-methionine + H+ => S-Adenosylmethioninamine + CO2 | cytosol | 4.1.1.50 | - | -
allophanate hydrolase | Allophanate + H2O + 3 H+ => 2 CO2 + 2 Ammonium | cytosol | 3.5.1.54 | (pxpB [WP_002787656.1] or WP_002779515.1) or (CCO16_RS07030 and CCO16_RS07025) | -
amidase | 4-Guanidinobutanamide + H2O => 4-Guanidinobutanoate + Ammonium | cytosol | 3.5.1.4 | CCO16_RS00920 | -
L-Arginine:glycine amidinotransferase | 4-Aminobutanoate + L-arginine <=> 4-Guanidinobutanoate + Ornithine | cytosol | - | CCO16_RS07895 or WP_002803168.1 | -
amidase | H2O + 2-Phenylacetamide => Ammonium + phenylacetate | cytosol | 3.5.1.4 | CCO16_RS00920 | -
amidase | Acetamide + H2O => Acetate + Ammonium | cytosol | 3.5.1.4 | CCO16_RS00920 | -
amidase | Acrylamide + H2O => acrylate + Ammonium | cytosol | 3.5.1.4 | CCO16_RS00920 | -
arginine decarboxylase | L-arginine + H+ => agmatinium(2+) + CO2 | cytosol | 4.1.1.19 | speA [WP_002776646.1] or CCO16_RS01180 | -
Agmantine deiminase | agmatinium(2+) + H2O => N-Carbamoylputrescine + Ammonium | cytosol | 3.5.3.12 | CCO16_RS00930 | -
Creatinine iminohydrolase | creatinine + H2O + H+ <=> N-Methylhydantoin + Ammonium | cytosol | - | ribA [WP_002778984.1] or CCO16_RS05810 or CCO16_RS03955 | -
L-Erythro-4-Hydroxyglutamate:2-Oxoglutarate Aminotransferase | 2-Oxoglutarate + erythro-4-hydroxy-L-glutamate(1-) => 4-hydroxy-2-oxoglutarate(2-) + L-glutamate | cytosol | 2.6.1.1 | CCO16_RS04675 or FOC43_RS03865 [WP_002780059.1] or CCO16_RS01170 or WP_002790597.1 | -
gamma-glutamyl-gamma aminobutyric acid dehydrogenase | gamma-glutamyl-gamma-butyraldehyde + H2O + NADP+ <=> gamma-glutamyl-gamma aminobutyric acid + 2 H+ + NADPH | cytosol | 1.2.1.- | CCO16_RS06150 or WP_002797156.1 | -
Gamma-glutamyl-gamma aminobutyric acid dehydrogenase, NAD | gamma-glutamyl-gamma-butyraldehyde + H2O + NAD+ <=> gamma-glutamyl-gamma aminobutyric acid + 2 H+ + NADH | cytosol | 1.2.1.- | WP_002797156.1 or CCO16_RS06150 | -
Glutathionylspermidine synthetase | ATP + Reduced glutathione + Spermidine => ADP + Glutathionylspermidine + H+ + phosphate | cytosol | 6.3.1.8 | WP_002803218.1 | -
S-Adenosyl-L-methionine:[myelin-basic-protein]-arginine N-omega methyltransferase | S-Adenosyl-L-methionine + [Myeline basic protein] L-arginine <=> S-Adenosyl-L-homocysteine + H+ + [Myeline basic protein] N(omega)-methyl-L-arginine | cytosol | - | FOC43_RS04910 [WP_002782930.1] | -
methylthioadenosine nucleosidase | 5-Methylthioadenosine + H2O => 5-Methylthio-D-ribose + Adenine | cytosol | 3.2.2.16 | - | -
L-ProlineNADP+ 5-oxidoreductase | NADP+ + L-proline <=> 1-Pyrroline-5-carboxylate + 2 H+ + NADPH | cytosol | 1.5.1.2 | CCO16_RS03130 or WP_002780246.1 | -
L-ProlineNAD+ 5-Oxidoreductase | NAD+ + L-proline => 1-Pyrroline-5-carboxylate + 2 H+ + NADH | cytosol | 1.5.1.2, 1.5.99.8 | WP_002780246.1 or CCO16_RS03130 | -
Proline Dehydrogenase | FAD + L-proline => 1-Pyrroline-5-carboxylate + FADH2 + H+ | cytosol | 1.5.-.-, 1.5.99.8 | CCO16_RS06845 | -
Proline dehydrogenase (trans-4-Hydroxy-L-proline) | trans-4-hydroxy-L-proline + FAD <=> L-1-Pyrroline-3-hydroxy-5-carboxylate + FADH2 + H+ | cytosol | 1.5.99.8 | CCO16_RS06845 | -
Spermidine:putrescine 4-aminobutyltransferase | Putrescine + Spermidine <=> trimethylenediaminium + Homospermidine | cytosol | - | WP_002803015.1 | -
urease | H2O + 2 H+ + Urea => CO2 + 2 Ammonium | cytosol | 3.5.1.5 | CCO16_RS00920 | -